One subsystem of PC (cumbof/muODE), a genome-scale metabolic model of an organism or community that the file does not name: 4 reactions and 4 genes.

1. Acetyl-CoA:L-homoserine O-acetyltransferase, EC 2.3.1.31
   Acetyl-CoA + L-Homoserine => CoA + O-Acetyl-L-homoserine  (cytosol)
   Genes: CP102288_1_768

2. O-acetyl-L-homoserine:methanethiol 3-amino-3-carboxypropyltransferase, EC 2.5.1.49
   MTTL + O-Acetyl-L-homoserine => H+ + L-Methionine + Acetate  (cytosol)
   Genes: CP102288_1_1949 or CP102288_1_483

3. O-acetyl-L-homoserine:hydrogen sulfide S-(3-amino-3-carboxypropyl)transferase, EC 2.5.1.49
   O-Acetyl-L-homoserine + H2S => Acetate + Homocysteine  (cytosol)
   Genes: CP102288_1_1949 or CP102288_1_483

4. O3-acetyl-L-serine:thiosulfate 2-amino-2-carboxyethyltransferase (reducing, L-cysteine-forming), EC 2.5.1.49
   O-Acetyl-L-serine + H2S2O3 + trdrd => H+ + Acetate + L-Cysteine + trdox + Sulfite  (cytosol)
   Genes: CP102288_1_1949 or CP102288_1_1950 or CP102288_1_483

Subsystem: L-homocysteine biosynthesis